One subsystem of AGORA2 Escherichia coli KTE74, a genome-scale metabolic model of Escherichia coli KTE74, version 2.01: 20 reactions and 36 genes.

reaction | equation | compartment | EC | gene rule | PMID
UDPglucosamine 4-epimerase | UDP-glucosamine <=> UDP-galactosamine | cytosol | - | WP_001265443.1 or A1UK_RS19115 | -
Hexokinase (D-Glucosamine:ATP) | ATP + D-Glucosamine => ADP + D-Glucosamine 6-phosphate + H+ | cytosol | 2.7.1.1, 2.7.1.8 | A1UK_RS11710 or WP_001208157.1 | -
Glucosamine-6-Phosphate Deaminase | D-Glucosamine 6-phosphate + H2O => D-Fructose 6-phosphate + Ammonium | cytosol | 3.5.99.6 | WP_001237072.1 or A1UK_RS19480 | -
Glutamine-Fructose-6-Phosphate Transaminase | D-Fructose 6-phosphate + L-glutamine => D-Glucosamine 6-phosphate + L-glutamate | cytosol | 2.6.1.16 | 1182681.3.4334.peg | -
Phosphoacetylglucosamine Mutase | N-acetyl-D-glucosamine 6-phosphate(2-) <=> N-Acetyl-D-glucosamine 1-phosphate | cytosol | 5.4.2.3 | WP_000816471.1 or A1UK_RS23030 or WP_000090622.1 | -
UDP-N-Acetylglucosamine Diphosphorylase | N-Acetyl-D-glucosamine 1-phosphate + H+ + UTP => Diphosphate + UDP-N-acetyl-alpha-D-glucosamine(2-) | cytosol | 2.7.7.23 | 1182681.3.4335_5_4.peg | -
UDP-N-acetylglucosamine 2-epimerase | UDP-N-acetyl-alpha-D-glucosamine(2-) <=> UDP-N-acetyl-D-mannosamine | cytosol | 5.1.3.14 | WP_032142862.1 or WP_000735124.1 or WP_000866674.1 or A1UK_RS03185 or A1UK_RS07470 or A1UK_RS12455 | -
UDP-N-acetyl-D-mannosamine oxidoreductase | H2O + 2 NAD+ + UDP-N-acetyl-D-mannosamine => 3 H+ + 2 NADH + UDP-N-acetyl-D-mannosaminouronate | cytosol | 1.1.1.336 | A1UK_RS03180 or WP_000006610.1 | -
UDP-N-acetyl-D-glucosamine 2-epimerase (Hydrolysis) | H2O + UDP-N-acetyl-alpha-D-glucosamine(2-) <=> N-acetyl-D-mannosamine + H+ + UDP | cytosol | 3.2.1.183, 5.1.3.14, 5.1.3.7 | A1UK_RS07470 or A1UK_RS12455 or WP_000735124.1 or WP_032142862.1 or A1UK_RS03185 or WP_000866674.1 | -
N-acetylneuraminate synthase | N-acetyl-D-mannosamine + H2O + Phosphoenolpyruvate => N-acetylneuraminate + phosphate | cytosol | 2.5.1.56, 4.1.3.19 | (WP_000066002.1 or A1UK_RS07460) or WP_001001003.1 | -
N-Acetylneuraminate lyase | N-acetylneuraminate => N-acetyl-D-mannosamine + Pyruvate | cytosol | 4.1.3.3 | (A1UK_RS06185 or WP_000224706.1) or (A1UK_RS06185 or WP_000224706.1) | -
N-Acetyl-D-Mannosamine Kinase | N-acetyl-D-mannosamine + ATP => N-acetyl-D-mannosamine 6-phosphate(2-) + ADP + H+ | cytosol | 2.7.1.60 | A1UK_RS06200 or WP_000208999.1 | -
N-Acetylneuraminate 9-Phosphate Pyruvate-Lyase (Pyruvate-Phosphorylating) | N-acetyl-D-mannosamine 6-phosphate(2-) + H2O + Phosphoenolpyruvate => N-Acetylneuraminate 9-phosphate + phosphate | cytosol | 2.5.1.57 | WP_001001003.1 | -
N-acetylmannosamine 6-phosphate epimerase | N-acetyl-D-mannosamine 6-phosphate(2-) <=> N-acetyl-D-glucosamine 6-phosphate(2-) | cytosol | 5.1.3.9 | A1UK_RS06195 | -
N-Acetylglucosamine-6-Phosphate Deacetylase | N-acetyl-D-glucosamine 6-phosphate(2-) + H2O => Acetate + D-Glucosamine 6-phosphate | cytosol | 3.5.1.25 | A1UK_RS19485 or WP_001361208.1 or WP_000271154.1 | -
N-Acetyl-D-mannosamine 6-phosphate hydrolase | N-acetyl-D-mannosamine + phosphate <=> N-acetyl-D-mannosamine 6-phosphate(2-) + H2O | cytosol | - | WP_001298457.1 | -
CMP Sialic Acid Synthase | N-acetylneuraminate + CTP => CMP-N-acetyl-beta-neuraminate(2-) + Diphosphate | cytosol | 2.7.7.43 | A1UK_RS07465 | -
UDP-N-Acetylglucosamine 4-Epimerase | UDP-N-acetyl-alpha-D-glucosamine(2-) <=> UDP-N-acetyl-D-galactosamine(2-) | cytosol | 5.1.3.7 | A1UK_RS19115 or (A1UK_RS19115 or WP_001265443.1) | -
UDP-N-acetylglucosamine acyltransferase | (R)-3-Hydroxytetradecanoyl-[acyl-carrier protein] + UDP-N-acetyl-alpha-D-glucosamine(2-) <=> acyl carrier protein + UDP-3-O-(3-hydroxytetradecanoyl)-N-acetylglucosamine | cytosol | 2.3.1.129 | A1UK_RS22020 or WP_000565966.1 | -
UDP-N-acetylglucosamine 1-carboxyvinyltransferase (EC 2.5.1.7) | Phosphoenolpyruvate + UDP-N-acetyl-alpha-D-glucosamine(2-) <=> phosphate + UDP-N-acetyl-3-O-(1-carboxyvinyl)-D-glucosamine | cytosol | 2.5.1.7 | A1UK_RS06330 or WP_000357259.1 | -

Genes: WP_000816471.1, A1UK_RS23030, WP_000090622.1, WP_001001003.1, WP_000066002.1, A1UK_RS07460, A1UK_RS06185, WP_000224706.1, A1UK_RS19485, WP_001361208.1, WP_000271154.1, A1UK_RS06195, A1UK_RS06200, WP_000208999.1, WP_001298457.1, A1UK_RS07465, WP_001265443.1, A1UK_RS19115, WP_001237072.1, A1UK_RS19480, 1182681.3.4334.peg, A1UK_RS11710, WP_001208157.1, A1UK_RS03180, WP_000006610.1, WP_032142862.1, WP_000735124.1, WP_000866674.1, A1UK_RS03185, A1UK_RS07470, A1UK_RS12455, A1UK_RS22020, WP_000565966.1, A1UK_RS06330, WP_000357259.1, 1182681.3.4335_5_4.peg

Subsystem: Aminosugar metabolism